Arginine and proline metabolism in Clostridium sp. CL-2 (metagenomic species pangenome msp_1820)
Subsystem of Gut microbiome atlas model msp_1820, a genome-scale metabolic model of Clostridium sp. CL-2 (metagenomic species pangenome msp_1820). It holds 20 reactions.
The model file names no subsystems; reactions are grouped by the subsystem or pathway that their identifiers have in BiGG, VMH, KEGG or MetaCyc, so a group may be only a fragment of its pathway.

1. L-Arginine amidinohydrolase (rxn00394), EC 3.5.3.1
   H2O + L-Arginine => Ornithine + Urea  (cytosol)

2. L-Ornithine carboxy-lyase (rxn00470), EC 4.1.1.17
   Ornithine + H+ => CO2 + Putrescine  (cytosol)

3. Acetyl-CoA:alkane-alpha,omega-diamine N-acetyltransferase (rxn00855), EC 2.3.1.57
   Acetyl-CoA + Putrescine => CoA + H+ + N-Acetylputrescine  (cytosol)

4. N-Acetylputrescine:oxygen (rxn02826), EC 1.4.3.4
   H2O + O2 + N-Acetylputrescine => NH3 + H2O2 + N4-Acetylaminobutanal  (cytosol)

5. N4-Acetylaminobutanal:NAD+ oxidoreductase (rxn03423), EC 1.2.1.3
   H2O + NAD + N4-Acetylaminobutanal => NADH + 2 H+ + 4-Acetamidobutanoate  (cytosol)

6. putrescine:2-oxoglutarate aminotransferase (rxn00856), EC 2.6.1.29, 2.6.1.82
   2-Oxoglutarate + Putrescine <=> L-Glutamate + 4-Aminobutanal  (cytosol)

7. ATP:L-glutamate 5-phosphotransferase (rxn00179), EC 2.7.2.11
   ATP + L-Glutamate + H+ <=> ADP + L-Glutamyl 5-phosphate  (cytosol)

8. L-Glutamate-5-semialdehyde:NADP+ 5-oxidoreductase (phosphorylationg) (rxn02373), EC 1.2.1.41
   NADP + Phosphate + L-Glutamate5-semialdehyde <=> NADPH + L-Glutamyl 5-phosphate  (cytosol)

9. N2-Acetyl-L-ornithine:2-oxoglutarate aminotransferase (rxn01637), EC 2.6.1.11
   2-Oxoglutarate + N-Acetylornithine <=> L-Glutamate + 2-Acetamido-5-oxopentanoate  (cytosol)

10. 4-Aminobutyraldehyde:NAD+ oxidoreductase (rxn01459), EC 1.2.1.3
   H2O + NADP + 4-Aminobutanal => NADPH + 2 H+ + GABA  (cytosol)

11. 4-aminobutanal:NAD+ 1-oxidoreductase (rxn01851), EC 1.2.1.19, 1.2.1.3
   H2O + NAD + 4-Aminobutanal => NADH + 2 H+ + GABA  (cytosol)

12. Carbamoyl-phosphate:L-ornithine carbamoyltransferase (rxn01019), EC 2.1.3.3
   Ornithine + Carbamoylphosphate => Phosphate + 2 H+ + Citrulline  (cytosol)

13. L-Arginine carboxy-lyase (rxn00405), EC 4.1.1.19
   L-Arginine + H+ => CO2 + Agmatine  (cytosol)

14. N2-Acetyl-L-ornithine amidohydrolase (rxn00469), EC 3.5.1.14, 3.5.1.16
   H2O + N-Acetylornithine => Acetate + Ornithine  (cytosol)

15. L-Proline:NAD+ 5-oxidoreductase (rxn00929), EC 1.5.1.2
   NAD + L-Proline <=> NADH + H+ + 1-Pyrroline-5-carboxylate  (cytosol)

16. L-Proline:NADP+ 5-oxidoreductase (rxn00931), EC 1.5.1.2
   NADP + L-Proline <=> NADPH + H+ + 1-Pyrroline-5-carboxylate  (cytosol)

17. trans-4-Hydroxy-L-proline:NAD+ 5-oxidoreductase (rxn02356), EC 1.5.1.2, 1.5.1.12
   NAD + trans-4-Hydroxy-L-proline <=> NADH + H+ + 3-Hydroxy-L-1-pyrroline-5-carboxylate  (cytosol)

18. trans-4-Hydroxy-L-proline:NADP+ 5-oxidoreductase (rxn02358), EC 1.5.1.2, 1.5.1.12
   NADP + trans-4-Hydroxy-L-proline <=> NADPH + H+ + 3-Hydroxy-L-1-pyrroline-5-carboxylate  (cytosol)

19. carbamoyl-phosphate:N2-acetyl-L-ornithine carbamoyltransferase (rxn05012), EC 2.1.3.9
   Carbamoylphosphate + N-Acetylornithine => Phosphate + 2 H+ + N-Acetyl-L-citrulline  (cytosol)

20. rxn05124, EC 1.4.3.-
   H2O + O2 + gamma-L-Glutamylputrescine => NH3 + H2O2 + gamma-glutamyl-gamma-butyraldehyde  (cytosol)